One subsystem of AGORA2 Salmonella enterica subsp enterica serovar Newport str CVM 19536, a genome-scale metabolic model of Salmonella enterica subsp enterica serovar Newport str CVM 19536, version 2.01: 17 reactions and 23 genes.

1. 5aizc decarboxylase, EC 4.1.1.21
   5-amino-1-(5-phospho-D-ribosyl)imidazole-4-carboxylate + H+ => 5-amino-1-(5-phospho-D-ribosyl)imidazole + CO2  (cytosol)
   Genes: (SEEN536_RS40275 and SEEN536_RS40270) or SEEN536_RS40275 or SEEN536_RS40270

2. 5-Hydroxyisourate amidohydrolase
   5-Hydroxyisourate + H2O <=> 5-Hydroxy-2-oxo-4-ureido-2,5-dihydro-1H-imidazole-5-carboxylate + H+  (cytosol)
   Genes: SEEN536_RS36010 or WP_000126595.1 or WP_000459934.1

3. Adenosine Deaminase, EC 3.5.4.4
   Adenosine + H2O + H+ => Inosine + Ammonium  (cytosol)
   Genes: SEEN536_RS32030 or WP_000565577.1

4. Purine-Nucleoside Phosphorylase (Inosine), EC 2.4.2.1, 2.4.2.15
   Inosine + phosphate <=> Hypoxanthine + alpha-D-Ribose 1-phosphate  (cytosol)
   Genes: SEEN536_RS24260 or SEEN536_RS25215 or (WP_000224864.1 or WP_001119750.1)

5. Purine-Nucleoside Phosphorylase (Deoxyinosine), EC 2.4.2.1, 2.4.2.4
   Deoxyinosine + phosphate <=> 2-Deoxy-D-ribose 1-phosphate + Hypoxanthine  (cytosol)
   Genes: SEEN536_RS24260 or SEEN536_RS25215 or (WP_000224864.1 or WP_001119750.1)

6. Purine-Nucleoside Phosphorylase (Deoxyadenosine), EC 2.4.2.1
   2-deoxyadenosine + phosphate <=> 2-Deoxy-D-ribose 1-phosphate + Adenine  (cytosol)
   Genes: SEEN536_RS24260 or SEEN536_RS25215 or (WP_000224864.1 or WP_001119750.1)

7. Purine-Nucleoside Phosphorylase (Deoxyguanosine), EC 2.4.2.1, 2.4.2.4
   Deoxyguanosine + phosphate <=> 2-Deoxy-D-ribose 1-phosphate + Guanine  (cytosol)
   Genes: SEEN536_RS24260 or SEEN536_RS25215 or (WP_000224864.1 or WP_001119750.1)

8. Guanine Deaminase, EC 3.5.4.3
   Guanine + H2O + H+ => Ammonium + Xanthine  (cytosol)
   Genes: WP_000565577.1 or SEEN536_RS32030

9. Xanthine phosphoribosyltransferase, reversible, EC 2.4.2.22, 2.4.2.8
   Diphosphate + Xanthosine 5-phosphate <=> 5-Phospho-alpha-D-ribose 1-diphosphate + Xanthine  (cytosol)
   Genes: SEEN536_RS27700 or SEEN536_RS37445 or WP_001292018.1

10. Purine-Nucleoside Phosphorylase (Guanosine), EC 2.4.2.1, 2.4.2.15
   Guanosine + phosphate <=> Guanine + alpha-D-Ribose 1-phosphate  (cytosol)
   Genes: SEEN536_RS24260 or SEEN536_RS25215 or (WP_001119750.1 or WP_000224864.1)

11. Purine nucleoside:orthophosphate ribosyltransferase
   Nebularine + phosphate <=> Purine + alpha-D-Ribose 1-phosphate  (cytosol)
   Genes: WP_000224864.1 or WP_001119750.1

12. adenosine hydrolase, EC 3.2.2.8
   Adenosine + H2O => Adenine + D-ribose  (cytosol)
   Genes: SEEN536_RS23860

13. allantoinase, EC 3.5.2.5
   Allantoin + H2O => allantoate + H+  (cytosol)
   Genes: SEEN536_RS40325

14. Allantoate amidinohydrolase, EC 3.5.3.4
   allantoate + H2O <=> (-)-Ureidoglycolate + Urea  (cytosol)
   Genes: WP_000195694.1

15. ureidoglycolate dehydrogenase, EC 1.1.1.154
   NAD+ + (-)-Ureidoglycolate => H+ + NADH + Oxalureate  (cytosol)
   Genes: (WP_000104231.1 or WP_000703937.1 or SEEN536_RS40300) or (WP_000104231.1 or SEEN536_RS40300 or WP_000703937.1)

16. (S)-urdglyc[c]:nad[c]P+ oxidoreductase, EC 1.1.1.154
   NADP+ + (-)-Ureidoglycolate <=> H+ + NADPH + Oxalureate  (cytosol)
   Genes: (WP_000703937.1 or SEEN536_RS40300 or WP_000104231.1) or (SEEN536_RS40300 or WP_000703937.1 or WP_000104231.1)

17. 5-Nucleotidase (IMP), EC 3.1.3.5, 3.1.3.99
   H2O + IMP => Inosine + phosphate  (cytosol)
   Genes: SEEN536_RS40465 or SEEN536_RS44875 or SEEN536_RS23945

Genes: SEEN536_RS40275, SEEN536_RS40270, SEEN536_RS36010, WP_000126595.1, WP_000459934.1, SEEN536_RS32030, WP_000565577.1, SEEN536_RS23860, WP_000195694.1, SEEN536_RS40325, SEEN536_RS40465, SEEN536_RS44875, SEEN536_RS23945, WP_000224864.1, WP_001119750.1, SEEN536_RS24260, SEEN536_RS25215, WP_000104231.1, WP_000703937.1, SEEN536_RS40300, SEEN536_RS27700, SEEN536_RS37445, WP_001292018.1

Subsystem: Purine catabolism